One subsystem of Gut microbiome atlas model msp_0053, a genome-scale metabolic model of [Eubacterium] siraeum (metagenomic species pangenome msp_0053): 20 reactions.
The model file names no subsystems; reactions are grouped by the subsystem or pathway that their identifiers have in BiGG, VMH, KEGG or MetaCyc, so a group may be only a fragment of its pathway.

- L-Arginine + H+ -> CO2 + Agmatine in the cytosol. L-Arginine carboxy-lyase (EC 4.1.1.19), no gene assigned.
- H2O + Agmatine -> NH3 + N-Carbamoylputrescine in the cytosol. Agmatine iminohydrolase (EC 3.5.3.12), no gene assigned.
- H2O + 2 H+ + N-Carbamoylputrescine -> CO2 + NH3 + Putrescine in the cytosol. N-Carbamoylputrescine amidohydrolase (EC 3.5.1.53), no gene assigned.
- Acetyl-CoA + Putrescine -> CoA + H+ + N-Acetylputrescine in the cytosol. Acetyl-CoA:alkane-alpha,omega-diamine N-acetyltransferase (EC 2.3.1.57), no gene assigned.
- 2-Oxoglutarate + Putrescine <-> L-Glutamate + 4-Aminobutanal in the cytosol. putrescine:2-oxoglutarate aminotransferase (EC 2.6.1.29, 2.6.1.82), no gene assigned.
- ATP + L-Glutamate + H+ <-> ADP + L-Glutamyl 5-phosphate in the cytosol. ATP:L-glutamate 5-phosphotransferase (EC 2.7.2.11), no gene assigned.
- NADP + Phosphate + L-Glutamate5-semialdehyde <-> NADPH + L-Glutamyl 5-phosphate in the cytosol. L-Glutamate-5-semialdehyde:NADP+ 5-oxidoreductase (phosphorylationg) (EC 1.2.1.41), no gene assigned.
- Acetyl-CoA + L-Glutamate -> CoA + H+ + N-Acetyl-L-glutamate in the cytosol. Acetyl-CoA:L-glutamate N-acetyltransferase (EC 2.3.1.1), no gene assigned.
- L-Glutamate + N-Acetylornithine <-> Ornithine + N-Acetyl-L-glutamate in the cytosol. N2-Acetyl-L-ornithine:L-glutamate N-acetyltransferase (EC 2.3.1.35), no gene assigned.
- Ornithine + Carbamoylphosphate -> Phosphate + 2 H+ + Citrulline in the cytosol. Carbamoyl-phosphate:L-ornithine carbamoyltransferase (EC 2.1.3.3), no gene assigned.
- ATP + H+ + N-Acetyl-L-glutamate <-> ADP + n-acetylglutamyl-phosphate in the cytosol. ATP:N-acetyl-L-glutamate 5-phosphotransferase (EC 2.7.2.8), no gene assigned.
- NADP + Phosphate + 2-Acetamido-5-oxopentanoate <-> NADPH + n-acetylglutamyl-phosphate in the cytosol. N-Acetyl-L-glutamate-5-semialdehyde:NADP+ 5-oxidoreductase (EC 1.2.1.38), no gene assigned.
- 2-Oxoglutarate + N-Acetylornithine <-> L-Glutamate + 2-Acetamido-5-oxopentanoate in the cytosol. N2-Acetyl-L-ornithine:2-oxoglutarate aminotransferase (EC 2.6.1.11), no gene assigned.
- NAD + L-Proline <-> NADH + H+ + 1-Pyrroline-5-carboxylate in the cytosol. L-Proline:NAD+ 5-oxidoreductase (EC 1.5.1.2), no gene assigned.
- NADP + L-Proline <-> NADPH + H+ + 1-Pyrroline-5-carboxylate in the cytosol. L-Proline:NADP+ 5-oxidoreductase (EC 1.5.1.2), no gene assigned.
- H2O + Creatinine -> Creatine in the cytosol. Creatinine amidohydrolase (EC 3.5.2.10), no gene assigned.
- H2O + H+ + Creatinine -> NH3 + N-Methylhydantoin in the cytosol. Creatinine iminohydrolase (EC 3.5.4.21), no gene assigned.
- NAD + trans-4-Hydroxy-L-proline <-> NADH + H+ + 3-Hydroxy-L-1-pyrroline-5-carboxylate in the cytosol. trans-4-Hydroxy-L-proline:NAD+ 5-oxidoreductase (EC 1.5.1.2, 1.5.1.12), no gene assigned.
- NADP + trans-4-Hydroxy-L-proline <-> NADPH + H+ + 3-Hydroxy-L-1-pyrroline-5-carboxylate in the cytosol. trans-4-Hydroxy-L-proline:NADP+ 5-oxidoreductase (EC 1.5.1.2, 1.5.1.12), no gene assigned.
- Carbamoylphosphate + N-Acetylornithine -> Phosphate + 2 H+ + N-Acetyl-L-citrulline in the cytosol. carbamoyl-phosphate:N2-acetyl-L-ornithine carbamoyltransferase (EC 2.1.3.9), no gene assigned.

Subsystem: Arginine and proline metabolism